Transport, Outer Membrane Porin in an organism or community that the file does not name
Subsystem of SRR9205875.asm1 (Gibbons-Lab/2021_microbiome_course_data), a genome-scale metabolic model of an organism or community that the file does not name. It holds 90 reactions and 4 genes.
The model file names no subsystems; reactions are grouped by the subsystem or pathway that their identifiers have in BiGG, VMH, KEGG or MetaCyc, so a group may be only a fragment of its pathway.

1. 23cAMP transport via diffusion (extracellular to periplasm) (23CAMPtex)
   2',3'-Cyclic AMP [extracellular space] ⇌ 2',3'-Cyclic AMP [periplasm]

2. 23cCMP transport via diffusion (extracellular to periplasm) (23CCMPtex)
   2',3'-Cyclic CMP [extracellular space] ⇌ 2',3'-Cyclic CMP [periplasm]

3. 23cGMP transport via diffusion (extracellular to periplasm) (23CGMPtex)
   2',3'-Cyclic GMP [extracellular space] ⇌ 2',3'-Cyclic GMP [periplasm]

4. 23cUMP transport via diffusion (extracellular to periplasm) (23CUMPtex)
   2',3'-Cyclic UMP [extracellular space] ⇌ 2',3'-Cyclic UMP [periplasm]

5. D Glycerate 2 phosphate transport via diffusion extracellular to periplasm (2PGtex)
   D-Glycerate 2-phosphate [extracellular space] ⇌ D-Glycerate 2-phosphate [periplasm]

6. 3 Phospho D glycerate transport via diffusion extracellular to periplasm (3PGtex)
   3-Phospho-D-glycerate [extracellular space] ⇌ 3-Phospho-D-glycerate [periplasm]

7. N-Acetyl-D-glucosamine transport via diffusion (extracellular to periplasm) (ACGAtex)
   N-Acetyl-D-glucosamine [extracellular space] ⇌ N-Acetyl-D-glucosamine [periplasm]

8. N-acetylmuramate transport via diffusion (extracellular to periplasm) (ACMUMtex)
   N-Acetylmuramate [extracellular space] → N-Acetylmuramate [periplasm]

9. Adenine transport via diffusion (extracellular to periplasm) (ADEtex)
   Adenine [extracellular space] ⇌ Adenine [periplasm]

10. AEP transport via diffusion extracellular to periplasm (AEPtex)
   2-Aminoethylphosphonate [extracellular space] ⇌ 2-Aminoethylphosphonate [periplasm]

11. L-alanine transport via diffusion (extracellular to periplasm) (ALAtex)
   L-Alanine [extracellular space] ⇌ L-Alanine [periplasm]

12. GlcNAc-anhMurNAc transport via diffusion (extracellular to periplasm) (ANHGMtex)
   N-Acetyl-D-glucosamine(anhydrous)N-Acetylmuramic acid [extracellular space] ⇌ N-Acetyl-D-glucosamine(anhydrous)N-Acetylmuramic acid [periplasm]

13. L-arabinose transport via diffusion (extracellular to periplasm) (ARBtex)
   L-Arabinose [extracellular space] ⇌ L-Arabinose [periplasm]

14. L-arginine transport via diffusion (extracellular to periplasm) (ARGtex)
   L-Arginine [extracellular space] ⇌ L-Arginine [periplasm]

15. L-asparagine transport via diffusion (extracellular to periplasm) (ASNtex)
   L-Asparagine [extracellular space] ⇌ L-Asparagine [periplasm]

16. Cadmium (Cd+2) transport via diffusion (extracellular to periplasm) (CD2tex)
   Cadmium [extracellular space] ⇌ Cadmium [periplasm]

17. Choline transport via diffusion (extracellular to periplasm) (CHLtex)
   Choline [extracellular space] ⇌ Choline [periplasm]

18. Citrate transport via diffusion (extracellular to periplasm) (CITtex)
   Citrate [extracellular space] ⇌ Citrate [periplasm]

19. Cellobiose transport transport via diffusion extracellular to periplasm (CLBtex)
   Cellobiose [extracellular space] ⇌ Cellobiose [periplasm]

20. Chloramphenicol transport via diffusion (extracellular to periplasm) (CMtex)
   Chloramphenicol [extracellular space] ⇌ Chloramphenicol [periplasm]

21. CO2 transport via diffusion (extracellular to periplasm) (CO2tex)
   CO2 [extracellular space] ⇌ CO2 [periplasm]
   Genes: none (spontaneous)

22. DAMP transport via diffusion (extracellular to periplasm) (DAMPtex)
   DAMP [extracellular space] ⇌ DAMP [periplasm]

23. 1,5-Diaminopentane transport via diffusion (extracellular to periplasm) (DAPtex)
   1,5-Diaminopentane [extracellular space] ⇌ 1,5-Diaminopentane [periplasm]

24. D-arabinose transport via diffusion (extracellular to periplasm) (DARBtex)
   D Arabinose [extracellular space] ⇌ D Arabinose [periplasm]

25. Decanoate transport via diffusion (extracellular to periplasm) (DCAtex)
   Decanoate (n-C10:0) [extracellular space] ⇌ Decanoate (n-C10:0) [periplasm]

26. DCMP transport via diffusion (extracellular to periplasm) (DCMPtex)
   DCMP [extracellular space] ⇌ DCMP [periplasm]

27. DGMP transport via diffusion (extracellular to periplasm) (DGMPtex)
   DGMP [extracellular space] ⇌ DGMP [periplasm]

28. DIMP transport via diffusion (extracellular to periplasm) (DIMPtex)
   DIMP C10H12N4O7P [extracellular space] ⇌ DIMP C10H12N4O7P [periplasm]

29. Doxorubicin transport via diffusion (extracellular to periplasm) (DOXRBCNtex)
   Doxorubicin [extracellular space] ⇌ Doxorubicin [periplasm]

30. DTMP transport via diffusion (extracellular to periplasm) (DTMPtex)
   DTMP [extracellular space] ⇌ DTMP [periplasm]

31. DUMP transport via diffusion (extracellular to periplasm) (DUMPtex)
   DUMP [extracellular space] ⇌ DUMP [periplasm]

32. Fructose 6-phosphate transport via diffusion (extracellular to periplasm) (F6Ptex)
   D-Fructose 6-phosphate [extracellular space] ⇌ D-Fructose 6-phosphate [periplasm]

33. Iron (II) transport via diffusion (extracellular to periplasm) (FE2tex)
   Fe2+ [extracellular space] ⇌ Fe2+ [periplasm]
   Genes: k141_31_2

34. D-fructose transport via diffusion (extracellular to periplasm) (FRUtex)
   D-Fructose [extracellular space] ⇌ D-Fructose [periplasm]

35. Fusidic acid transport via diffusion (extracellular to periplasm) (FUSAtex)
   Fusidic acid [extracellular space] ⇌ Fusidic acid [periplasm]

36. Glycerophoglycerol transport via diffusion (extracellular to periplasm) (G3PGtex)
   Glycerophosphoglycerol [extracellular space] ⇌ Glycerophosphoglycerol [periplasm]

37. Glucose 6-phosphate transport via diffusion (extracellular to periplasm) (G6Ptex)
   D-Glucose 6-phosphate [extracellular space] ⇌ D-Glucose 6-phosphate [periplasm]

38. Beta D-galactose transport via diffusion (extracellular to periplasm) (GALBDtex)
   Beta D-Galactose [extracellular space] ⇌ Beta D-Galactose [periplasm]

39. D-glucosamine 6-phosphate transport via diffusion (extracellular to periplasm) (GAMAN6Ptex)
   D-Glucosamine 6-phosphate [extracellular space] ⇌ D-Glucosamine 6-phosphate [periplasm]

40. L-glutamine transport via diffusion (extracellular to periplasm) (GLNtex)
   L-Glutamine [extracellular space] ⇌ L-Glutamine [periplasm]

41. Glycine betaine transport via diffusion (extracellular to periplasm) (GLYBtex)
   Glycine betaine [extracellular space] ⇌ Glycine betaine [periplasm]

42. Glycerol-2-phosphate transport via diffusion (extracellular to periplasm) (GLYC2Ptex)
   Glycerol 2-phosphate [extracellular space] ⇌ Glycerol 2-phosphate [periplasm]

43. H2O transport via diffusion (extracellular to periplasm) (H2Otex)
   H2O [extracellular space] ⇌ H2O [periplasm]
   Genes: k141_1337_37 (can also be spontaneous)

44. L-histidine transport via diffusion (extracellular to periplasm) (HIStex)
   L-Histidine [extracellular space] ⇌ L-Histidine [periplasm]

45. L-homoserine transport via diffusion (extracellular to periplasm) (HOMtex)
   L-Homoserine [extracellular space] ⇌ L-Homoserine [periplasm]

46. Hexanoate transport via diffusion (extracellular to periplasm) (HXAtex)
   Hexanoate (n-C6:0) [extracellular space] ⇌ Hexanoate (n-C6:0) [periplasm]

47. L-isoleucine transport via diffusion (extracellular to periplasm) (ILEtex)
   L-Isoleucine [extracellular space] ⇌ L-Isoleucine [periplasm]

48. Indole transport via diffusion (extracellular to periplasm) (INDOLEtex)
   Indole [extracellular space] ⇌ Indole [periplasm]

49. L-alanyl-L-glutamate transport via diffusion (extracellular to periplasm) (LALALGLUtex)
   L-alanine-L-glutamate [extracellular space] ⇌ L-alanine-L-glutamate [periplasm]

50. Lactose transport via diffusion (extracellular to periplasm) (LCTStex)
   Lactose [extracellular space] ⇌ Lactose [periplasm]

51. L-leucine transport via diffusion (extracellular to periplasm) (LEUtex)
   L-Leucine [extracellular space] ⇌ L-Leucine [periplasm]

52. L-Lyxose transport via diffusion (extracellular to periplasm) (LYXtex)
   L-Lyxose [extracellular space] ⇌ L-Lyxose [periplasm]

53. Mannose 6-phosphate transport via diffusion (extracellular to periplasm) (MAN6Ptex)
   D-Mannose 6-phosphate [extracellular space] ⇌ D-Mannose 6-phosphate [periplasm]

54. Melibiose transport via diffusion (extracellular to periplasm) (MELIBtex)
   Melibiose [extracellular space] ⇌ Melibiose [periplasm]

55. Methanol transport via diffusion (extracellular to periplasm) (MEOHtex)
   Methanol [extracellular space] ⇌ Methanol [periplasm]
   Genes: none (spontaneous)

56. L-methionine transport via diffusion (extracellular to periplasm) (METtex)
   L-Methionine [extracellular space] ⇌ L-Methionine [periplasm]

57. Magnesium (Mg+2) transport via diffusion (extracellular to periplasm) (MG2tex)
   Magnesium [extracellular space] ⇌ Magnesium [periplasm]

58. Nitrious oxide transport via diffusion (extracellular to periplasm) (N2Otex)
   Nitrous oxide [extracellular space] ⇌ Nitrous oxide [periplasm]

59. Ammonia transport via diffusion (extracellular to periplasm) (NH4tex)
   Ammonium [extracellular space] ⇌ Ammonium [periplasm]
   Genes: none (spontaneous)

60. Nickel transport via diffusion (extracellular to periplasm) (NI2tex)
   Nickel [extracellular space] ⇌ Nickel [periplasm]

61. Nitrate transport via diffusion (extracellular to periplasm) (NO3tex)
   Nitrate [extracellular space] ⇌ Nitrate [periplasm]

62. Oxygen transport via diffusion (extracellular to periplasm) (O2tex)
   O2 [extracellular space] ⇌ O2 [periplasm]
   Genes: none (spontaneous)

63. Octanoate transport via diffusion (extracellular to periplasm) (OCTAtex)
   Octanoate (n-C8:0) [extracellular space] ⇌ Octanoate (n-C8:0) [periplasm]

64. Phenethylacetaldehyde transport via diffusion (extracellular to periplasm) (PACALDtex)
   Phenylacetaldehyde [extracellular space] ⇌ Phenylacetaldehyde [periplasm]

65. Phenethylamine transport via diffusion (extracellular to periplasm) (PEAMNtex)
   Phenethylamine [extracellular space] ⇌ Phenethylamine [periplasm]

66. Phosphoenolpyruvate transport via diffusion extracellular to periplasm (PEPtex)
   Phosphoenolpyruvate [extracellular space] ⇌ Phosphoenolpyruvate [periplasm]

67. L-phenylalanine transport via diffusion (extracellular to periplasm) (PHEtex)
   L-Phenylalanine [extracellular space] ⇌ L-Phenylalanine [periplasm]

68. Phosphonate transport via diffusion (extracellular to periplasm) (PPTtex)
   Phosphonate [extracellular space] ⇌ Phosphonate [periplasm]

69. L-Prolinylglycine transport via diffusion (extracellular to periplasm) (PROGLYtex)
   L-Prolinylglycine [extracellular space] ⇌ L-Prolinylglycine [periplasm]

70. L-proline transport via diffusion (extracellular to periplasm) (PROtex)
   L-Proline [extracellular space] ⇌ L-Proline [periplasm]

71. Phospho-L-serine transport via diffusion (extracellular to periplasm) (PSERtex)
   O-Phospho-L-serine [extracellular space] ⇌ O-Phospho-L-serine [periplasm]

72. Quinate transport via diffusion (extracellular to periplasm) (QUIN2tex)
   Quinate [extracellular space] ⇌ Quinate [periplasm]

73. Ribose 5-phosphate transport via diffusion (extracellular to periplasm) (R5Ptex)
   Alpha-D-Ribose 5-phosphate [extracellular space] ⇌ Alpha-D-Ribose 5-phosphate [periplasm]

74. L-rhamnose transport via diffusion (extracellular to periplasm) (RMNtex)
   L-Rhamnose [extracellular space] ⇌ L-Rhamnose [periplasm]

75. Selenate transport via diffusion (extracellular to periplasm) (SELtex)
   Selenate [extracellular space] ⇌ Selenate [periplasm]

76. Sulfite transport via diffusion (extracellular to periplasm) (SO3tex)
   Sulfite [extracellular space] ⇌ Sulfite [periplasm]

77. Sulfate transport via diffusion (extracellular to periplasm) (SO4tex)
   Sulfate [extracellular space] ⇌ Sulfate [periplasm]
   Genes: k141_1325_13

78. Spermidine transport via diffusion (extracellular to periplasm) (SPMDtex)
   Spermidine [extracellular space] ⇌ Spermidine [periplasm]

79. D-tartrate transport via diffusion (extracellular to periplasm) (TARTRDtex)
   D-tartrate [extracellular space] ⇌ D-tartrate [periplasm]

80. L-tryptophan transport via diffusion (extracellular to periplasm) (TRPtex)
   L-Tryptophan [extracellular space] ⇌ L-Tryptophan [periplasm]

81. Thiosulfate transport via diffusion (extracellular to periplasm) (TSULtex)
   Thiosulfate [extracellular space] ⇌ Thiosulfate [periplasm]

82. Tetracycline transport via diffusion (extracellular to periplasm) (TTRCYCtex)
   Tetracycline [extracellular space] ⇌ Tetracycline [periplasm]

83. L-tyrosine transport via diffusion (extracellular to periplasm) (TYRtex)
   L-Tyrosine [extracellular space] ⇌ L-Tyrosine [periplasm]

84. UDPglucose transport via diffusion (extracellular to periplasm) (UDPGtex)
   UDPglucose [extracellular space] ⇌ UDPglucose [periplasm]

85. Uric acid transport (URATEtex)
   Urate [extracellular space] ⇌ Urate [periplasm]

86. Uracil transport via diffusion (extracellular to periplasm) (URAtex)
   Uracil [extracellular space] ⇌ Uracil [periplasm]

87. Urea transport via diffusion (extracellular to periplasm) (UREAtex)
   Urea [extracellular space] ⇌ Urea [periplasm]
   Genes: k141_1397_37

88. L-valine transport via diffusion (extracellular to periplasm) (VALtex)
   L-Valine [extracellular space] ⇌ L-Valine [periplasm]

89. XMP transport via diffusion (extracellular to periplasm) (XMPtex)
   Xanthosine 5'-phosphate [extracellular space] ⇌ Xanthosine 5'-phosphate [periplasm]

90. D-xylose transport via diffusion (extracellular to periplasm) (XYLtex)
   D-Xylose [extracellular space] ⇌ D-Xylose [periplasm]